One subsystem of model_aferrooxidans_new (ruirnunes/MicrobialCommunity), a genome-scale metabolic model of an organism or community that the file does not name: 6 reactions and 2 genes.

- Aldoifosfamide <-> Acrolein + Isophosphoramide mustard in the inside. Aldoifosfamide <=> Isophosphoramide mustard + Acrolein, no gene assigned.
- Aldophosphamide <-> Acrolein + Phosphoramide mustard in the inside. Aldophosphamide <=> Phosphoramide mustard + Acrolein, no gene assigned.
- NAD+ + 2-Phenyl-1,3-propanediol monocarbamate <-> H+ + NADH + 3-Carbamoyl-2-phenylpropionaldehyde in the inside. 2-Phenyl-1,3-propanediol monocarbamate + NAD+ <=> 3-Carbamoyl-2-phenylpropionaldehyde + NADH + H+ (EC 1.1.1.1), encoded by ACU53234.
- 4-Hydroxy-5-phenyltetrahydro-1,3-oxazin-2-one + NAD+ <-> H+ + 5-Phenyl-1,3-oxazinane-2,4-dione + NADH in the inside. 4-Hydroxy-5-phenyltetrahydro-1,3-oxazin-2-one + NAD+ <=> 5-Phenyl-1,3-oxazinane-2,4-dione + NADH + H+ (EC 1.1.1.1), encoded by ACU53234.
- H+ + NADH + Aldophosphamide <-> NAD+ + Alcophosphamide in the inside. Aldophosphamide + NADH + H+ <=> Alcophosphamide + NAD+ (EC 1.1.1.1), encoded by ACU53234.
- H2O + Oxygen + Citalopram aldehyde <-> Citalopram propionic acid + Hydrogen peroxide in the inside. Citalopram aldehyde + H2O + Oxygen <=> Citalopram propionic acid + Hydrogen peroxide (EC 1.2.3.1), encoded by ACU54507.

Subsystem: Drug metabolism - cytochrome P450